alpha-Linolenic acid metabolism - Pseudomonas sp. MRSN12121
KEGG pathway psem00592
Organism: Pseudomonas sp. MRSN12121 (Prokaryotes > Bacteria > other Gammaproteobacteria > Pseudomonas)
Projected from a reference pathway through KEGG orthologs, so not all of it need apply to this organism.
Class: Metabolism > Lipid metabolism

## Reactions
* 3-Oxo-OPC8-CoA => OPC6-CoA. OPC6-CoA + Acetyl-CoA <=> CoA + 3-Oxo-OPC8-CoA (R07891, EC 2.3.1.16). Catalysed by acetyl-CoA acyltransferase: fadA (TO66_09935), TO66_22680.
* 3-Oxo-OPC6-CoA => OPC4-CoA. OPC4-CoA + Acetyl-CoA <=> CoA + 3-Oxo-OPC6-CoA (R07895, EC 2.3.1.16). Catalysed by acetyl-CoA acyltransferase: fadA, TO66_22680.
* 3-Oxo-OPC4-CoA => (+)-7-Isojasmonic acid CoA. (+)-7-Isojasmonic acid CoA + Acetyl-CoA <=> CoA + 3-Oxo-OPC4-CoA (R07899, EC 2.3.1.16). Catalysed by acetyl-CoA acyltransferase: fadA, TO66_22680.
